Generated by homology with MetaCyc database (JunGeng/Microbiota-D3): reductive acetyl coenzyme A pathway I (homoacetogenic bacteria)
Organism: Hoylesella buccalis ATCC 35310
3 reactions and 3 genes.

1. formate--tetrahydrofolate ligase;formate:tetrahydrofolate ligase;formyltetrahydrofolate synthetase;formate:tetrahydropteroylpolyglutamate ligase;formate-tetrahydrofolate ligase (FORMATETHFLIG-RXN), EC 6.3.4.3
   ATP + formate + H4PteGlun <-> ADP + FORMYL-THF-GLU-N + phosphate  (system)
   Genes: WP_004349013.1

2. methenyl tetrahydrofolate cyclohydrolase;methenyltetrahydrofolate cyclohydrolase;5,10-methenyltetrahydrofolate 5-hydrolase (decyclizing);5,10-methenyl-tetrahydropteroyl-[gamma-Glu] 5-hydrolase (decyclizing) (METHENYLTHFCYCLOHYDRO-RXN), EC 3.5.4.9
   5-10-METHENYL-THF-GLU-N + H2O <-> FORMYL-THF-GLU-N + H+  (system)
   Genes: WP_004348373.1 or WP_040562510.1

3. NADP-dependent methylene tetrahydrofolate dehydrogenase;NADP+-dependent methylenetetrahydrofolate dehydrogenase;NADP-dependent methylenetetrahydrofolate dehydrogenase;5,10-methylenetetrahydrofolate:NADP+ oxidoreductase (METHYLENETHFDEHYDROG-NADP-RXN), EC 1.5.1.5
   (-)CH2H4folate + NADP+ <-> 5-10-METHENYL-THF-GLU-N + NADPH  (system)
   Genes: WP_004348373.1